Carbon metabolism - Trichechus manatus latirostris (Florida manatee)
KEGG pathway tmu01200
Organism: Trichechus manatus latirostris (Florida manatee) (Eukaryotes > Animals > Mammals > other Eutheria)
Projected from a reference pathway through KEGG orthologs, so not all of it need apply to this organism.
Class: Pathway map

[Pentose phosphate pathway (Pentose phosphate cycle) (module M00004, complete in this genome)]
Step 1: beta-D-Glucose 6-phosphate => D-Glucono-1,5-lactone 6-phosphate. beta-D-Glucose 6-phosphate + NADP+ <=> D-Glucono-1,5-lactone 6-phosphate + NADPH + H+ (R02736, EC 1.1.1.363, 1.1.1.49). Catalysed by glucose-6-phosphate 1-dehydrogenase: G6PD (101347321); hexose-6-phosphate dehydrogenase: H6PD (101347869). Alternatively: beta-D-Glucose 6-phosphate + NAD+ <=> D-Glucono-1,5-lactone 6-phosphate + NADH + H+ (R10907, EC 1.1.1.363). Catalysed by glucose-6-phosphate 1-dehydrogenase: G6PD.
Step 2: D-Glucono-1,5-lactone 6-phosphate => 6-Phospho-D-gluconate. D-Glucono-1,5-lactone 6-phosphate + H2O <=> 6-Phospho-D-gluconate (R02035, EC 3.1.1.31). Catalysed by 6-phosphogluconolactonase: PGLS (101346517); hexose-6-phosphate dehydrogenase: H6PD.
Step 3: 6-Phospho-D-gluconate => D-Ribulose 5-phosphate. 6-Phospho-D-gluconate + NADP+ <=> D-Ribulose 5-phosphate + CO2 + NADPH + H+ (R01528, EC 1.1.1.44). Catalysed by 6-phosphogluconate dehydrogenase: PGD (101340924). Alternatively: 6-Phospho-D-gluconate + NAD+ <=> D-Ribulose 5-phosphate + CO2 + NADH + H+ (R10221, EC 1.1.1.343). Catalysed by 6-phosphogluconate dehydrogenase: PGD.
Step 4: D-Ribulose 5-phosphate <=> D-Xylulose 5-phosphate (R01529, EC 5.1.3.1). Catalysed by ribulose-phosphate 3-epimerase: 101358662.
Step 5: From the product of step 3: D-Ribulose 5-phosphate <=> D-Ribose 5-phosphate. D-Ribose 5-phosphate <=> D-Ribulose 5-phosphate (R01056, EC 5.3.1.6). Catalysed by ribose 5-phosphate isomerase A: RPIA (101343062).
Step 6: D-Ribose 5-phosphate + D-Xylulose 5-phosphate <=> Sedoheptulose 7-phosphate + D-Glyceraldehyde 3-phosphate. Sedoheptulose 7-phosphate + D-Glyceraldehyde 3-phosphate <=> D-Ribose 5-phosphate + D-Xylulose 5-phosphate (R01641, EC 2.2.1.1). Catalysed by transketolase: TKTL1 (101350781), TKT (101356079).
Step 7: Sedoheptulose 7-phosphate + D-Glyceraldehyde 3-phosphate <=> D-Erythrose 4-phosphate + D-Fructose 6-phosphate (R08575, EC 2.2.1.2). Catalysed by transaldolase: TALDO1 (101353362).
Step 8: D-Erythrose 4-phosphate + D-Xylulose 5-phosphate <=> D-Fructose 6-phosphate + D-Glyceraldehyde 3-phosphate. D-Fructose 6-phosphate + D-Glyceraldehyde 3-phosphate <=> D-Erythrose 4-phosphate + D-Xylulose 5-phosphate (R01067, EC 2.2.1.1). Catalysed by transketolase: TKTL1, TKT.
Step 9: D-Fructose 6-phosphate <=> alpha-D-Glucose 6-phosphate. alpha-D-Glucose 6-phosphate <=> D-Fructose 6-phosphate (R13199, EC 5.3.1.9). Catalysed by glucose-6-phosphate isomerase: GPI (101342726).
Step 10: alpha-D-Glucose 6-phosphate <=> beta-D-Glucose 6-phosphate (R02739, EC 5.3.1.9). Catalysed by glucose-6-phosphate isomerase: GPI.

[Glycolysis (Embden-Meyerhof pathway), glucose => pyruvate (module M00001, complete in this genome)]
Step 1: alpha-D-Glucose => alpha-D-Glucose 6-phosphate. ATP + alpha-D-Glucose <=> ADP + alpha-D-Glucose 6-phosphate (R01786, EC 2.7.1.1, 2.7.1.2). Catalysed by hexokinase: HK2 (101342288), HK3 (101357104), HK1 (101358528), HKDC1 (101358789); glucokinase: GCK (101346854). Alternatively: alpha-D-Glucose + ADP <=> alpha-D-Glucose 6-phosphate + AMP (R09085, EC 2.7.1.147). Catalysed by ADP-dependent glucokinase: ADPGK (101353805).
Step 2: alpha-D-Glucose 6-phosphate <=> D-Fructose 6-phosphate. Reaction R13199 (GPI), as in step 9 of module M00004.
Step 3: D-Fructose 6-phosphate => D-Fructose 1,6-bisphosphate. ATP + D-Fructose 6-phosphate <=> ADP + D-Fructose 1,6-bisphosphate (R00756, EC 2.7.1.11). Catalysed by 6-phosphofructokinase 1: PFKM (101342778), PFKL (101345312), PFKP (101352081).
Step 4: D-Fructose 1,6-bisphosphate <=> Glycerone phosphate + D-Glyceraldehyde 3-phosphate (R01068, EC 4.1.2.13). Catalysed by fructose-bisphosphate aldolase, class I: ALDOA (101341945), ALDOB (101356102), ALDOC (101359839).
Step 5: Glycerone phosphate <=> D-Glyceraldehyde 3-phosphate. D-Glyceraldehyde 3-phosphate <=> Glycerone phosphate (R01015, EC 5.3.1.1). Catalysed by triosephosphate isomerase (TIM): TPI1 (101356074).
Step 6: D-Glyceraldehyde 3-phosphate <=> 3-Phospho-D-glyceroyl phosphate. D-Glyceraldehyde 3-phosphate + Orthophosphate + NAD+ <=> 3-Phospho-D-glyceroyl phosphate + NADH + H+ (R01061, EC 1.2.1.12). Catalysed by glyceraldehyde 3-phosphate dehydrogenase (phosphorylating): GAPDH (101350847).
Step 7: 3-Phospho-D-glyceroyl phosphate <=> 3-Phospho-D-glycerate. ATP + 3-Phospho-D-glycerate <=> ADP + 3-Phospho-D-glyceroyl phosphate (R01512, EC 2.7.2.3). Catalysed by phosphoglycerate kinase: PGK1 (101346918), PGK2 (101357256).
Step 8: 3-Phospho-D-glycerate <=> 2-Phospho-D-glycerate. 2-Phospho-D-glycerate <=> 3-Phospho-D-glycerate (R01518, EC 5.4.2.11). Catalysed by 2,3-bisphosphoglycerate-dependent phosphoglycerate mutase: PGAM2 (101345827), PGAM1 (101353017).
Step 9: 2-Phospho-D-glycerate <=> Phosphoenolpyruvate. 2-Phospho-D-glycerate <=> Phosphoenolpyruvate + H2O (R00658, EC 4.2.1.11). Catalysed by enolase 1/2/3: ENO3 (101346571), ENO2 (101356999), ENO1 (101358342); enolase 4: ENO4 (101350798).
Step 10: Phosphoenolpyruvate => Pyruvate. ATP + Pyruvate <=> ADP + Phosphoenolpyruvate (R00200, EC 2.7.1.40). Catalysed by pyruvate kinase: PKM (101351053); pyruvate kinase isozymes R/L: PKLR (101350675).

[Citrate cycle (TCA cycle, Krebs cycle) (module M00009, complete in this genome)]
Step 1: Acetyl-CoA + Oxaloacetate <=> Citrate. Citrate + CoA <=> Acetyl-CoA + H2O + Oxaloacetate (R00351, EC 2.3.3.1). Catalysed by citrate synthase: CS (101350145).
Step 2: Citrate => Isocitrate. Citrate <=> cis-Aconitate + H2O (R01325, EC 4.2.1.3). Catalysed by aconitate hydratase: ACO1 (101341051), ACO2 (101351748). Then: Isocitrate <=> cis-Aconitate + H2O (R01900, EC 4.2.1.3). Catalysed by aconitate hydratase: ACO1, ACO2. Alternatively: Citrate <=> Isocitrate (R01324, EC 4.2.1.3). Catalysed by aconitate hydratase: ACO1, ACO2.
Step 3: Isocitrate <=> 2-Oxoglutarate. Isocitrate + NAD+ <=> 2-Oxoglutarate + CO2 + NADH + H+ (R00709, EC 1.1.1.41). Catalysed by isocitrate dehydrogenase (NAD+): IDH3B (101341000).
Step 4: 2-Oxoglutarate + Enzyme N6-(lipoyl)lysine => [Dihydrolipoyllysine-residue succinyltransferase] S-succinyldihydrolipoyllysine. 2-Oxoglutarate + Thiamin diphosphate <=> 3-Carboxy-1-hydroxypropyl-ThPP + CO2 (R00621, EC 1.2.4.2). Catalysed by 2-oxoglutarate dehydrogenase E1 component: OGDHL (101341118), OGDH (101347871). Then: 3-Carboxy-1-hydroxypropyl-ThPP + Enzyme N6-(lipoyl)lysine <=> [Dihydrolipoyllysine-residue succinyltransferase] S-succinyldihydrolipoyllysine + Thiamin diphosphate (R03316, EC 1.2.4.2). Catalysed by 2-oxoglutarate dehydrogenase E1 component: OGDHL, OGDH. Alternatively: 2-Oxoglutarate + Enzyme N6-(lipoyl)lysine <=> [Dihydrolipoyllysine-residue succinyltransferase] S-succinyldihydrolipoyllysine + CO2 (R01700, EC 1.2.4.2). Catalysed by 2-oxoglutarate dehydrogenase E1 component: OGDHL, OGDH.
Step 5: [Dihydrolipoyllysine-residue succinyltransferase] S-succinyldihydrolipoyllysine => Succinyl-CoA + Enzyme N6-(dihydrolipoyl)lysine. Succinyl-CoA + Enzyme N6-(dihydrolipoyl)lysine <=> CoA + [Dihydrolipoyllysine-residue succinyltransferase] S-succinyldihydrolipoyllysine (R02570, EC 2.3.1.61). Catalysed by 2-oxoglutarate dehydrogenase E2 component (dihydrolipoamide succinyltransferase): DLST (101354647).
Step 6: Enzyme N6-(dihydrolipoyl)lysine => Enzyme N6-(lipoyl)lysine. Enzyme N6-(dihydrolipoyl)lysine + NAD+ <=> Enzyme N6-(lipoyl)lysine + NADH + H+ (R07618, EC 1.8.1.4). Catalysed by dihydrolipoyl dehydrogenase: DLD (101351699).
Step 7: Succinyl-CoA <=> Succinate. GTP + Succinate + CoA <=> GDP + Orthophosphate + Succinyl-CoA (R00432, EC 6.2.1.4). Catalysed by succinyl-CoA synthetase alpha subunit: SUCLG1 (101342451); succinyl-CoA synthetase beta subunit: SUCLG2 (101355334), SUCLA2 (101357214). Alternatively: ITP + Succinate + CoA <=> IDP + Orthophosphate + Succinyl-CoA (R00727, EC 6.2.1.4). Catalysed by succinyl-CoA synthetase alpha subunit: SUCLG1; succinyl-CoA synthetase beta subunit: SUCLG2, SUCLA2.
Step 8: Succinate <=> Fumarate. Quinone + Succinate <=> Hydroquinone + Fumarate (R02164, EC 1.3.5.1). Catalysed by succinate dehydrogenase (ubiquinone) flavoprotein subunit: SDHA (101357812); succinate dehydrogenase (ubiquinone) iron-sulfur subunit: SDHB (101353562); succinate dehydrogenase (ubiquinone) cytochrome b560 subunit: SDHC (101346550); succinate dehydrogenase (ubiquinone) membrane anchor subunit: SDHD (101348027).
Step 9: Fumarate <=> (S)-Malate. (S)-Malate <=> Fumarate + H2O (R01082, EC 4.2.1.2). Catalysed by fumarate hydratase, class II: FH (101349879).
Step 10: (S)-Malate <=> Oxaloacetate. (S)-Malate + NAD+ <=> Oxaloacetate + NADH + H+ (R00342, EC 1.1.1.37). Catalysed by malate dehydrogenase: MDH1 (101349161); malate dehydrogenase: MDH2 (101345659).

[Glycine cleavage system (module M00621, complete in this genome)]
Step 1: Glycine + Lipoylprotein <=> [Protein]-S8-aminomethyldihydrolipoyllysine + CO2 (R03425, EC 1.4.4.2). Catalysed by glycine cleavage system P protein (glycine dehydrogenase): GLDC (101357455).
Step 2: [Protein]-S8-aminomethyldihydrolipoyllysine + Tetrahydrofolate <=> Dihydrolipoylprotein + 5,10-Methylenetetrahydrofolate + Ammonia (R04125, EC 2.1.2.10). Catalysed by glycine cleavage system T protein (aminomethyltransferase): AMT (101357508).
Step 3: Dihydrolipoylprotein => Lipoylprotein. Dihydrolipoylprotein + NAD+ <=> Lipoylprotein + NADH + H+ (R03815, EC 1.8.1.4). Catalysed by dihydrolipoyl dehydrogenase: DLD.
Step 4: From the substrate of step 2: Glycine + Tetrahydrofolate => Ammonia + 5,10-Methylenetetrahydrofolate. Glycine + Tetrahydrofolate + NAD+ <=> 5,10-Methylenetetrahydrofolate + Ammonia + CO2 + NADH + H+ (R01221, EC 1.4.1.27). Catalysed by glycine cleavage system P protein (glycine dehydrogenase): GLDC; dihydrolipoyl dehydrogenase: DLD; glycine cleavage system T protein (aminomethyltransferase): AMT; glycine cleavage system H protein: GCSH (101345456).

[Serine biosynthesis, glycerate-3P => serine (module M00020, complete in this genome)]
Step 1: 3-Phospho-D-glycerate => 3-Phosphonooxypyruvate. 3-Phospho-D-glycerate + NAD+ <=> 3-Phosphonooxypyruvate + NADH + H+ (R01513, EC 1.1.1.95). Catalysed by D-3-phosphoglycerate dehydrogenase / 2-oxoglutarate reductase: PHGDH (101357813).
Step 2: 3-Phosphonooxypyruvate => O-Phospho-L-serine. O-Phospho-L-serine + 2-Oxoglutarate <=> 3-Phosphonooxypyruvate + L-Glutamate (R04173, EC 2.6.1.52). Catalysed by phosphoserine aminotransferase: PSAT1 (101346511), 105756530.
Step 3: O-Phospho-L-serine => L-Serine. O-Phospho-L-serine + H2O <=> L-Serine + Orthophosphate (R00582, EC 3.1.3.3). Catalysed by phosphoserine phosphatase: PSPH (101348368).

[Propanoyl-CoA metabolism, propanoyl-CoA => succinyl-CoA (module M00741, complete in this genome)]
Step 1: Propanoyl-CoA => (S)-Methylmalonyl-CoA. ATP + Propanoyl-CoA + HCO3- <=> ADP + Orthophosphate + (S)-Methylmalonyl-CoA (R01859, EC 6.4.1.3). Catalysed by propionyl-CoA carboxylase alpha subunit: PCCA (101357580); propionyl-CoA carboxylase beta subunit: PCCB (101354598).
Step 2: (S)-Methylmalonyl-CoA => (R)-Methylmalonyl-CoA. (R)-Methylmalonyl-CoA <=> (S)-Methylmalonyl-CoA (R02765, EC 5.1.99.1). Catalysed by methylmalonyl-CoA/ethylmalonyl-CoA epimerase: MCEE (101340531).
Step 3: (R)-Methylmalonyl-CoA <=> Succinyl-CoA (R00833, EC 5.4.99.2). Catalysed by methylmalonyl-CoA mutase: MMUT (101343064).

[Reductive pentose phosphate cycle (Calvin cycle) (module M00165, partly present)]
Step 1: CO2 + D-Ribulose 1,5-bisphosphate => 3-Phospho-D-glycerate. Reaction R00024. No gene is listed for this step.
Step 2: 3-Phospho-D-glycerate <=> 3-Phospho-D-glyceroyl phosphate. Reaction R01512 (PGK1, PGK2), as in step 7 of module M00001.
Step 3: 3-Phospho-D-glyceroyl phosphate <=> D-Glyceraldehyde 3-phosphate. Reaction R01061 (GAPDH), as in step 6 of module M00001.
Step 4: D-Glyceraldehyde 3-phosphate <=> Glycerone phosphate. Reaction R01015 (TPI1), as in step 5 of module M00001.
Step 5: D-Glyceraldehyde 3-phosphate + Glycerone phosphate <=> D-Fructose 1,6-bisphosphate. Reaction R01068 (ALDOA, ALDOB, ALDOC), as in step 4 of module M00001.
Step 6: D-Fructose 1,6-bisphosphate => D-Fructose 6-phosphate. D-Fructose 1,6-bisphosphate + H2O <=> D-Fructose 6-phosphate + Orthophosphate (R00762, EC 3.1.3.11). Catalysed by fructose-1,6-bisphosphatase I: FBP2 (101345556), FBP1 (101345811).
Step 7: D-Fructose 6-phosphate + D-Glyceraldehyde 3-phosphate <=> D-Erythrose 4-phosphate + D-Xylulose 5-phosphate. Reaction R01067 (TKTL1, TKT), as in step 8 of module M00004.
Step 8: D-Erythrose 4-phosphate + Glycerone phosphate => Sedoheptulose 1,7-bisphosphate. Sedoheptulose 1,7-bisphosphate <=> Glycerone phosphate + D-Erythrose 4-phosphate (R01829, EC 4.1.2.13). Catalysed by fructose-bisphosphate aldolase, class I: ALDOA, ALDOB, ALDOC.
Step 9: From the product of step 7: D-Erythrose 4-phosphate + D-Fructose 6-phosphate <=> Sedoheptulose 7-phosphate + D-Glyceraldehyde 3-phosphate. Reaction R08575 (TALDO1), as in step 7 of module M00004.
Step 10: From the product of step 8: Sedoheptulose 1,7-bisphosphate => Sedoheptulose 7-phosphate. Reaction R01845. No gene is listed for this step.
Step 11: Sedoheptulose 7-phosphate + D-Glyceraldehyde 3-phosphate <=> D-Ribose 5-phosphate + D-Xylulose 5-phosphate. Reaction R01641 (TKTL1, TKT), as in step 6 of module M00004.
Step 12: D-Ribose 5-phosphate <=> D-Ribulose 5-phosphate. Reaction R01056 (RPIA), as in step 5 of module M00004.
Step 13: From the product of step 11: D-Xylulose 5-phosphate <=> D-Ribulose 5-phosphate. Reaction R01529 (101358662), as in step 4 of module M00004.
Step 14: D-Ribulose 5-phosphate => D-Ribulose 1,5-bisphosphate. Reaction R01523. No gene is listed for this step.

[Photorespiration (module M00532, partly present)]
Step 1: D-Ribulose 1,5-bisphosphate => 2-Phosphoglycolate + 3-Phospho-D-glycerate. Reaction R03140. No gene is listed for this step.
Step 2: 2-Phosphoglycolate => Glycolate. 2-Phosphoglycolate + H2O <=> Glycolate + Orthophosphate (R01334, EC 3.1.3.18). Catalysed by phosphoglycolate phosphatase: PGP (101350448).
Step 3: Glycolate + Oxygen => Glyoxylate + Hydrogen peroxide. Reaction R00475. No gene is listed for this step.
Step 4: Hydrogen peroxide => Oxygen. 2 Hydrogen peroxide <=> Oxygen + 2 H2O (R00009, EC 1.11.1.6). Catalysed by catalase: CAT (101361987).
Step 5: From the product of step 3: Glyoxylate + L-Glutamate => 2-Oxoglutarate + Glycine. Glycine + 2-Oxoglutarate <=> Glyoxylate + L-Glutamate (R00372, EC 2.6.1.44). Catalysed by alanine-glyoxylate transaminase / (R)-3-amino-2-methylpropionate-pyruvate transaminase: AGXT2 (101347029); alanine-glyoxylate transaminase / serine-glyoxylate transaminase / serine-pyruvate transaminase: AGXT (101340497).
  Alternative to step 5: Glyoxylate => Glycine. L-Alanine + Glyoxylate <=> Pyruvate + Glycine (R00369, EC 2.6.1.44). Catalysed by alanine-glyoxylate transaminase / (R)-3-amino-2-methylpropionate-pyruvate transaminase: AGXT2; alanine-glyoxylate transaminase / serine-glyoxylate transaminase / serine-pyruvate transaminase: AGXT.
Step 6: Glycine => L-Serine. 5,10-Methylenetetrahydrofolate + Glycine + H2O <=> Tetrahydrofolate + L-Serine (R00945, EC 2.1.2.1). Catalysed by glycine hydroxymethyltransferase: SHMT1 (101340384), SHMT2 (101341921).
Step 7: L-Serine + Glyoxylate <=> Hydroxypyruvate + Glycine (R00588, EC 2.6.1.45). Catalysed by alanine-glyoxylate transaminase / serine-glyoxylate transaminase / serine-pyruvate transaminase: AGXT.
Step 8: Hydroxypyruvate => D-Glycerate. Reaction R01388 or R01392. No gene is listed for this step.
Step 9: D-Glycerate => 3-Phospho-D-glycerate. Reaction R01514. No gene is listed for this step.
Step 10: From the product of step 7: Glycine => Ammonia. Reaction R01221 (GLDC, DLD, AMT, GCSH), as in step 4 of module M00621.

[Malonate semialdehyde pathway, propanoyl-CoA => acetyl-CoA (module M00013, partly present)]
Step 1: Propanoyl-CoA => Propenoyl-CoA. Electron-transferring flavoprotein + Propanoyl-CoA <=> Reduced electron-transferring flavoprotein + Propenoyl-CoA (R04432, EC 1.3.8.1). Catalysed by butyryl-CoA dehydrogenase: ACADS (101356048). Alternatively: Propanoyl-CoA + Oxygen <=> Propenoyl-CoA + Hydrogen peroxide (R12356, EC 1.3.3.6). Catalysed by acyl-CoA oxidase: ACOX3 (101345391), ACOX1 (101355599).
Step 2: Propenoyl-CoA => 3-Hydroxypropionyl-CoA. 3-Hydroxypropionyl-CoA <=> Propenoyl-CoA + H2O (R03045, EC 4.2.1.17). Catalysed by enoyl-CoA hydratase: ECHS1 (101361856).
Step 3: 3-Hydroxypropionyl-CoA => 3-Hydroxypropanoate. 3-Hydroxypropanoate + CoA <=> 3-Hydroxypropionyl-CoA + H2O (R03158, EC 3.1.2.4). Catalysed by 3-hydroxyisobutyryl-CoA hydrolase: HIBCH (101358694).
Step 4: 3-Hydroxypropanoate => 3-Oxopropanoate. Reaction R01608. No gene is listed for this step.
Step 5: 3-Oxopropanoate => Acetyl-CoA. 3-Oxopropanoate + CoA + NAD+ <=> Acetyl-CoA + CO2 + NADH + H+ (R00705, EC 1.2.1.18, 1.2.1.27). Catalysed by malonate-semialdehyde dehydrogenase (acetylating) / methylmalonate-semialdehyde dehydrogenase: ALDH6A1 (101351397). Alternatively: 3-Oxopropanoate + CoA + NADP+ <=> Acetyl-CoA + CO2 + NADPH + H+ (R00706, EC 1.2.1.18). Catalysed by malonate-semialdehyde dehydrogenase (acetylating) / methylmalonate-semialdehyde dehydrogenase: ALDH6A1.

[C4-dicarboxylic acid cycle, NAD - malic enzyme type (module M00171, partly present)]
Step 1: Phosphoenolpyruvate => Oxaloacetate. Reaction R00345. No gene is listed for this step.
Step 2: Oxaloacetate <=> L-Aspartate. L-Aspartate + 2-Oxoglutarate <=> Oxaloacetate + L-Glutamate (R00355, EC 2.6.1.1). Catalysed by aspartate aminotransferase, cytoplasmic: GOT1L1 (101347524), GOT1 (101360025); aspartate aminotransferase, mitochondrial: GOT2 (101346201).
Step 3: L-Aspartate <=> Oxaloacetate. Reaction R00355 (GOT1L1, GOT1, GOT2), as in step 2 of module M00171.
Step 4: Oxaloacetate <=> (S)-Malate. Reaction R00342 (MDH1, MDH2), as in step 10 of module M00009.
Step 5: (S)-Malate <=> Pyruvate. (S)-Malate + NAD+ <=> Pyruvate + CO2 + NADH + H+ (R00214, EC 1.1.1.38). Catalysed by malate dehydrogenase (oxaloacetate-decarboxylating): ME2 (101357977).
Step 6: Pyruvate <=> L-Alanine. L-Alanine + 2-Oxoglutarate <=> Pyruvate + L-Glutamate (R00258, EC 2.6.1.2). Catalysed by alanine transaminase: GPT2 (101350116).
Step 7: L-Alanine <=> Pyruvate. Reaction R00258 (GPT2), as in step 6 of module M00171.
Step 8: Pyruvate => Phosphoenolpyruvate. Reaction R00206. No gene is listed for this step.

[Further reactions]
  Crotonoyl-CoA <=> (S)-3-Hydroxybutanoyl-CoA. (S)-3-Hydroxybutanoyl-CoA <=> Crotonoyl-CoA + H2O (R03026, EC 4.2.1.17). Catalysed by enoyl-CoA hydratase: ECHS1.
  Acetoacetyl-CoA <=> Acetyl-CoA. 2 Acetyl-CoA <=> CoA + Acetoacetyl-CoA (R00238, EC 2.3.1.9). Catalysed by acetyl-CoA C-acetyltransferase: ACAT2 (101344749), ACAT1 (101362050).
  (2S)-Ethylmalonyl-CoA <=> (2R)-Ethylmalonyl-CoA (R09979, EC 5.1.99.1). Catalysed by methylmalonyl-CoA/ethylmalonyl-CoA epimerase: MCEE.
  Pyruvate => Oxaloacetate. ATP + Pyruvate + HCO3- <=> ADP + Orthophosphate + Oxaloacetate (R00344, EC 6.4.1.1). Catalysed by pyruvate carboxylase: PC (101347778).
  D-Glycerate => 2-Phospho-D-glycerate. D-Glycerate + ATP <=> 2-Phospho-D-glycerate + ADP (R08572, EC 2.7.1.165). Catalysed by glycerate 2-kinase: GLYCTK (101352487).
  Acetate => Acetyl-CoA. ATP + Acetate + CoA <=> AMP + Diphosphate + Acetyl-CoA (R00235, EC 6.2.1.1). Catalysed by acetyl-CoA synthetase: ACSS1 (101350641), ACSS2 (101354306).
  Glycerone => Glycerone phosphate. ATP + Glycerone <=> ADP + Glycerone phosphate (R01011, EC 2.7.1.29). Catalysed by triose/dihydroxyacetone kinase / FAD-AMP lyase (cyclizing): TKFC (101349905).
  (S)-Malate <=> Pyruvate + CO2. (S)-Malate + NADP+ <=> Pyruvate + CO2 + NADPH + H+ (R00216, EC 1.1.1.40). Catalysed by malate dehydrogenase (oxaloacetate-decarboxylating)(NADP+): ME1 (101356667), ME3 (101358872).
  D-Ribose 5-phosphate <=> 5-Phospho-alpha-D-ribose 1-diphosphate. ATP + D-Ribose 5-phosphate <=> AMP + 5-Phospho-alpha-D-ribose 1-diphosphate (R01049, EC 2.7.6.1). Catalysed by ribose-phosphate pyrophosphokinase: PRPS1 (101347261), PRPS2 (101348973), PRPS1L1 (101352195).
  2-Oxoglutarate <=> L-Glutamate. L-Glutamate + NADP+ + H2O <=> 2-Oxoglutarate + Ammonia + NADPH + H+ (R00248, EC 1.4.1.3). Catalysed by glutamate dehydrogenase (NAD(P)+): GLUD1 (101344667).
  Pyruvate => Acetyl-CoA. Pyruvate + CoA + NAD+ <=> Acetyl-CoA + CO2 + NADH + H+ (R00209, EC 1.2.1.104). Catalysed by pyruvate dehydrogenase E1 component subunit alpha: PDHA2 (101343462), PDHA1 (101351614); pyruvate dehydrogenase E1 component subunit beta: PDHB (101341695); dihydrolipoyl dehydrogenase: DLD; pyruvate dehydrogenase E2 component (dihydrolipoyllysine-residue acetyltransferase): DLAT (101347021).
  Butanoyl-CoA => Crotonoyl-CoA. Butanoyl-CoA + FAD <=> FADH2 + Crotonoyl-CoA (R01175, EC 1.3.3.6, 1.3.8.1). Catalysed by acyl-CoA oxidase: ACOX3, ACOX1; butyryl-CoA dehydrogenase: ACADS.
  2-Oxoglutarate => Succinyl-CoA. 2-Oxoglutarate + CoA + NAD+ <=> Succinyl-CoA + CO2 + NADH + H+ (R08549, EC 1.2.1.105). Catalysed by 2-oxoglutarate dehydrogenase E1 component: OGDHL, OGDH; dihydrolipoyl dehydrogenase: DLD; 2-oxoglutarate dehydrogenase E2 component (dihydrolipoamide succinyltransferase): DLST.
  alpha-D-Glucose 6-phosphate <=> beta-D-Fructose 6-phosphate (R02740, EC 5.3.1.9). Catalysed by glucose-6-phosphate isomerase: GPI.
  L-Serine => Ammonia + Pyruvate. L-Serine <=> Pyruvate + Ammonia (R00220, EC 4.3.1.17, 4.3.1.19). Catalysed by L-serine/L-threonine ammonia-lyase: SDSL (101343009), SDS (101345461).
  Ammonia => Carbamoyl phosphate. 2 ATP + Ammonia + CO2 + H2O <=> 2 ADP + Orthophosphate + Carbamoyl phosphate (R00149, EC 6.3.4.16). Catalysed by carbamoyl-phosphate synthase (ammonia): CPS1 (101359193).
  D-Gluconic acid => 6-Phospho-D-gluconate. ATP + D-Gluconic acid <=> ADP + 6-Phospho-D-gluconate (R01737, EC 2.7.1.12). Catalysed by gluconokinase: IDNK (101360946).
  Formaldehyde => Formate. S-Formylglutathione + H2O <=> Formate + Glutathione (R00527, EC 3.1.2.12). Catalysed by S-formylglutathione hydrolase: ESD (101357966).
  Formaldehyde => Formate. S-(Hydroxymethyl)glutathione + NAD+ <=> S-Formylglutathione + NADH + H+ (R06983, EC 1.1.1.284). Catalysed by S-(hydroxymethyl)glutathione dehydrogenase / alcohol dehydrogenase: 101351658.
  D-Glucono-1,5-lactone => D-Gluconic acid. D-Glucono-1,5-lactone + H2O <=> D-Gluconic acid (R01519, EC 3.1.1.17). Catalysed by gluconolactonase: RGN (101356380).

[Modules complete in this genome]
  Serine biosynthesis, glycerate-3P => serine (M00020)
  Citrate cycle, first carbon oxidation, oxaloacetate => 2-oxoglutarate (M00010)
  Citrate cycle, second carbon oxidation, 2-oxoglutarate => oxaloacetate (M00011)
  Glycolysis, core module involving three-carbon compounds (M00002)
  Pentose phosphate pathway (Pentose phosphate cycle) (M00004)
  PRPP biosynthesis, ribose-5P => PRPP (M00005)
  Pentose phosphate pathway, oxidative phase, glucose-6P => ribulose-5P (M00006)
  Glycolysis (Embden-Meyerhof pathway), glucose => pyruvate (M00001)
  Pentose phosphate pathway, non-oxidative phase, fructose-6P => ribose-5P (M00007)
  Citrate cycle (TCA cycle, Krebs cycle) (M00009)
  Propanoyl-CoA metabolism, propanoyl-CoA => succinyl-CoA (M00741)
  Glycine cleavage system (M00621)
  Pyruvate oxidation, pyruvate => acetyl-CoA (M00307)
